One subsystem of The Consensus Genome-Scale Metabolic Model of Yeast (hongzhonglu/digital_cell_course), a genome-scale metabolic model of Saccharomyces cerevisiae S288C: 9 reactions and 9 genes.

reaction | equation | compartment | EC | gene rule | PMID
hydroxymethylglutaryl CoA reductase | 3-hydroxy-3-methylglutaryl-CoA + 2 H+ + 2 NADPH -> (R)-mevalonate + CoA + 2 NADP(+) | cytoplasm | 1.1.1.34 | HMG2 or HMG1 | -
mevalonate kinase (atp) | (R)-mevalonate + ATP -> (R)-5-phosphomevalonic acid + ADP + H+ | cytoplasm | 2.7.1.36 | ERG12 | -
phosphomevalonate kinase | (R)-5-phosphomevalonic acid + ATP -> (R)-5-diphosphomevalonic acid + ADP | cytoplasm | 2.7.4.2 | ERG8 | -
mevalonate pyrophoshate decarboxylase | (R)-5-diphosphomevalonic acid + ATP -> ADP + CO2 + isopentenyl diphosphate + phosphate | cytoplasm | 4.1.1.33 | MVD1 | -
dimethylallyltranstransferase | isopentenyl diphosphate + prenyl diphosphate(3-) -> diphosphate + geranyl diphosphate | cytoplasm | 2.5.1.1, 2.5.1.10 | ERG20 | -
geranyltranstransferase | geranyl diphosphate + isopentenyl diphosphate -> farnesyl diphosphate + diphosphate | cytoplasm | 2.5.1.1, 2.5.1.10 | ERG20 | -
isopentenyl-diphosphate D-isomerase | isopentenyl diphosphate <-> prenyl diphosphate(3-) | cytoplasm | 5.3.3.2 | IDI1 | -
hydroxymethylglutaryl CoA synthase | acetoacetyl-CoA + acetyl-CoA + H2O -> 3-hydroxy-3-methylglutaryl-CoA + CoA + H+ | mitochondrion | 2.3.3.10 | ERG13 | -
trans-pentaprenyltranstransferase | isopentenyl diphosphate + pentaprenyl diphosphate -> diphosphate + hexaprenyl diphosphate | mitochondrion | 2.5.1.- | COQ1 | 2198286

Genes: ERG20, HMG2, HMG1, ERG13, IDI1, ERG12, MVD1, ERG8, COQ1

Subsystem: Terpenoid backbone biosynthesis